One subsystem of Swainston2016 - Reconstruction of human metabolic network (Recon 2.2) (WalhoutLab/eFPA), a genome-scale metabolic model of an organism or community that the file does not name: 7 reactions and 4 genes.

1. catalase, EC 1.11.1.6
   2 hydrogen peroxide -> 2 H2O + dioxygen  (mitochondrion)
   Genes: HGNC:1516

2. superoxide dismutase, EC 1.15.1.1
   2 H+ + 2 superoxide -> hydrogen peroxide + dioxygen  (cytoplasm)
   Genes: HGNC:11179

3. superoxide dismutase, extracellular, EC 1.15.1.1
   2 H+ + 2 superoxide -> hydrogen peroxide + dioxygen  (extracellular space)
   Genes: HGNC:11181

4. superoxide dismutase, EC 1.15.1.1
   2 H+ + 2 superoxide -> hydrogen peroxide + dioxygen  (mitochondrion)
   Genes: HGNC:11180
   Note: NOTES: TV (8-15-2003)

5. superoxide dismutase, nuclear, EC 1.15.1.1
   2 H+ + 2 superoxide -> hydrogen peroxide + dioxygen  (nucleus)
   Genes: HGNC:11179

6. superoxide dismutase, peroxisome, EC 1.15.1.1
   2 H+ + 2 superoxide -> hydrogen peroxide + dioxygen  (peroxisome)
   Genes: HGNC:11179

7. hydrogen-peroxide:hydrogen-peroxide oxidoreductase EC:1.11.1.6
   2 hydrogen peroxide -> 2 H2O + dioxygen  (cytoplasm)
   Genes: HGNC:1516

Subsystem: ROS detoxification